Organism: Homo sapiens
Category: Metabolic

Description:
A triglyceride (TG, triacylglycerol, TAG, or triacylglyceride) is an ester derived from glycerol and three fatty acids. Triglycerides are the main constituents of body fat in humans and other animals, as well as vegetable fat. They are also present in the blood to enable the bidirectional transference of adipose fat and blood glucose from the liver, and are a major component of human skin oils. (Wikipedia) De novo biosynthesis of triglycerides is also known as the phosphatidic acid pathway, and it is mainly associated with the liver and adipose tissue. All membrane-localized enzymes are coloured dark green in the image. First, dihydroxyacetone phosphate (or glycerone phosphate) from glycolysis is used by the cytosolic enzyme glycerol-3-phosphate dehydrogenase [NAD(+)] to synthesize sn-glycerol 3-phosphate. Second, the mitochondrial outer membrane enzyme glycerol-3-phosphate acyltransferase esterifies an acyl-group to the sn-1 position of sn-glycerol 3-phosphate to form 1-acyl-sn-glycerol 3-phosphate (lysophosphatidic acid or LPA). The next three steps are localized to the endoplasmic reticulum membrane. The enzyme 1-acyl-sn-glycerol-3-phosphate acyltransferase converts LPA into phosphatidic acid (1,2-diacyl-sn-glycerol 3-phosphate) by esterifying an acyl-group to the sn-2 position of the glycerol backbone. Next, magnesium-dependent phosphatidate phosphatase catalyzes the conversion of phosphatidic acid into diacylglycerol. Last, the enzyme diacylglycerol O-acyltransferase synthesizes triacylglycerol from diacylglycerol and a fatty acyl-CoA.

Reactions:
1. NADH + Dihydroxyacetone phosphate + Hydrogen Ion => NAD + Glycerol 3-phosphate; catalysed by Glycerol-3-phosphate dehydrogenase [NAD(+)], cytoplasmic (GPD1)
2. Isoheneicosanoyl-CoA + Glycerol 3-phosphate => Coenzyme A + LPA(i-21:0/0:0); catalysed by Glycerol-3-phosphate acyltransferase 1, mitochondrial (GPAM)
3. Eicosanoyl-CoA + LPA(i-21:0/0:0) => Coenzyme A + PA(i-21:0/20:0); catalysed by 1-acyl-sn-glycerol-3-phosphate acyltransferase alpha (AGPAT1)
4. Water + PA(i-21:0/20:0) => DG(i-21:0/20:0/0:0) + Phosphate; catalysed by Phosphatidate phosphatase LPIN1 (LPIN1)
5. Isoheptadecanoyl-CoA + DG(i-21:0/20:0/0:0) => Coenzyme A + TG(i-21:0/20:0/i-17:0); catalysed by Diacylglycerol O-acyltransferase 1 (DGAT1)

Linked pathways:
Glycolysis via Dihydroxyacetone phosphate

Proteins:
Glycerol-3-phosphate acyltransferase 1, mitochondrial (GPAM, Q9HCL2); Glycerol-3-phosphate dehydrogenase [NAD(+)], cytoplasmic (GPD1, P21695); 1-acyl-sn-glycerol-3-phosphate acyltransferase alpha (AGPAT1, Q99943); Diacylglycerol O-acyltransferase 1 (DGAT1, O75907); Phosphatidate phosphatase LPIN1 (LPIN1, Q14693)

Metabolites:
Coenzyme A; DG(i-21:0/20:0/0:0); Dihydroxyacetone phosphate; Eicosanoyl-CoA; Glycerol 3-phosphate; Hydrogen Ion; Isoheneicosanoyl-CoA; Isoheptadecanoyl-CoA; LPA(i-21:0/0:0); NAD; NADH; PA(i-21:0/20:0); Phosphate; TG(i-21:0/20:0/i-17:0); Water

References:
PMID 18238778, PMID 21873652, PMID 16214399, PMID 8944226, PMID 24549054, PMID 7772607, PMID 14702039, PMID 17974005

Pathway: De Novo Triacylglycerol Biosynthesis TG(i-21:0/20:0/i-17:0) (SMP0040992, PW041896)